One subsystem of filtered-Reactions.tbl (DriesClose/Validation-PaRMMoSaHN), a genome-scale metabolic model of an organism or community that the file does not name: 15 reactions and 9 genes.

- 2-Oxoglutarate + L-Leucine ⇌ L-Glutamate + 4MOP in the cytosol. L-Leucine:2-oxoglutarate aminotransferase (EC 2.6.1.42), encoded by KDHFCO_06155.
- 2-Oxoglutarate + L-Valine ⇌ L-Glutamate + 3-Methyl-2-oxobutanoate in the cytosol. L-Valine:2-oxoglutarate aminotransferase (EC 2.6.1.42), encoded by KDHFCO_06155.
- 2-Oxoglutarate + L-Isoleucine ⇌ L-Glutamate + 3MOP in the cytosol. L-Isoleucine:2-oxoglutarate aminotransferase (EC 2.6.1.42), encoded by KDHFCO_06155.
- 2,3-Dihydroxy-isovalerate → H2O + 3-Methyl-2-oxobutanoate in the cytosol. 2,3-Dihydroxy-3-methylbutanoate hydro-lyase (EC 4.2.1.9), encoded by KDHFCO_06695.
- (2R)-2,3-dihydroxy-3-methylbutanoate → H2O + 3-Methyl-2-oxobutanoate in the cytosol. (R)-2,3-Dihydroxy-3-methylbutanoate hydro-lyase (EC 4.2.1.9), encoded by KDHFCO_06695.
- H+ + 2 Pyruvate → CO2 + ALCTT in the cytosol. pyruvate:pyruvate acetaldehydetransferase (decarboxylating) (EC 2.2.1.6, 4.1.3.18), encoded by KDHFCO_06685 and (KDHFCO_06690 or KDHFCO_06850 or KDHFCO_12040).
- ALCTT + TPP ⇌ Pyruvate + 2-Hydroxyethyl-ThPP in the cytosol. 2-Acetolactate pyruvate-lyase (carboxylating) (EC 2.2.1.6, 4.1.3.18), encoded by KDHFCO_06685 and (KDHFCO_06690 or KDHFCO_06850 or KDHFCO_12040).
- H+ + Pyruvate + TPP → CO2 + 2-Hydroxyethyl-ThPP in the cytosol. pyruvate:thiamin diphosphate acetaldehydetransferase (decarboxylating) (EC 2.2.1.6, 4.1.3.18), encoded by KDHFCO_00395 and (KDHFCO_00400 or KDHFCO_06685) and (KDHFCO_06690 or KDHFCO_06850 or KDHFCO_12040).
- 2-Hydroxyethyl-ThPP + 2-Oxobutyrate ⇌ TPP + 2-Aceto-2-hydroxybutanoate in the cytosol. (S)-2-Aceto-2-hydroxybutanoate pyruvate-lyase (carboxylating) (EC 2.2.1.6, 4.1.3.18), encoded by KDHFCO_06685 and (KDHFCO_06690 or KDHFCO_06850 or KDHFCO_12040).
- TPP + (2S)-2-hydroxy-2-methyl-3-oxobutanoate ⇌ Pyruvate + 2-Hydroxyethyl-ThPP in the cytosol. (S)-2-Acetolactate pyruvate-lyase (carboxylating) (EC 2.2.1.6, 4.1.3.18), encoded by KDHFCO_06685 and (KDHFCO_06690 or KDHFCO_06850 or KDHFCO_12040).
- H+ + Pyruvate + 2-Oxobutyrate → CO2 + 2-Aceto-2-hydroxybutanoate in the cytosol. pyruvate:2-oxobutanoate acetaldehydetransferase (decarboxylating) (EC 2.2.1.6, 4.1.3.18), encoded by KDHFCO_06685 and (KDHFCO_06690 or KDHFCO_06850 or KDHFCO_12040).
- H+ + NADPH + 2-Aceto-2-hydroxybutanoate ⇌ NADP + 2,3-Dihydroxy-3-methylvalerate in the cytosol. ketol-acid reductoisomerase (2-Acetolactate) (EC 1.1.1.86, 1.1.1.89), encoded by KDHFCO_06680.
- 2,3-Dihydroxy-3-methylvalerate → H2O + 3MOP in the cytosol. (R)-2,3-Dihydroxy-3-methylpentanoate hydro-lyase (EC 4.2.1.9), encoded by KDHFCO_06695.
- 2,3-Dihydroxy-3-methylvalerate → H2O + (R)-2-Oxo-3-methylpentanoate in the cytosol. dihydroxy-acid dehydratase (2,3-dihydroxy-3-methylpentanoate) (EC 4.2.1.9), encoded by KDHFCO_06695.
- H+ + 2 Pyruvate → CO2 + (2S)-2-hydroxy-2-methyl-3-oxobutanoate in the cytosol. pyruvate:pyruvate acetaldehydetransferase (decarboxylating) (EC 2.2.1.6, 4.1.3.18), encoded by KDHFCO_06685 and (KDHFCO_06690 or KDHFCO_06850 or KDHFCO_12040).

Genes: KDHFCO_06685, KDHFCO_06690, KDHFCO_06850, KDHFCO_12040, KDHFCO_00395, KDHFCO_00400, KDHFCO_06155, KDHFCO_06695, KDHFCO_06680

Subsystem: L-isoleucine biosynthesis IV